One subsystem of Path2Models BMID000000140222, a genome-scale metabolic model of Escherichia coli str. K-12 substr. MG1655: 85 reactions and 63 genes.
The model assigns no subsystems; reactions are grouped by the KEGG pathway of their KEGG reaction, so a group may be only a fragment of its pathway. Arrows are two-way because the pipeline did not curate directions.

1. ATP:UMP phosphotransferase, EC 2.7.4.14, 2.7.4.22, 2.7.4.25, 2.7.4.4
   UDP + ADP <-> ATP + UMP(2-)  (intracellular)
   Genes: pyrH or cmk

2. UMP:diphosphate phospho-alpha-D-ribosyltransferase, EC 2.4.2.9
   uracil + 5-phosphoribosyl diphosphate <-> diphosphate(3-) + UMP(2-)  (intracellular)
   Genes: upp

3. Orotidine-5'-phosphate:diphosphate phospho-alpha-D-ribosyl-transferase, EC 2.4.2.10
   orotate + 5-phosphoribosyl diphosphate <-> diphosphate(3-) + orotidine 5'-phosphate(3-)  (intracellular)
   Genes: pyrE

4. orotidine-5'-phosphate carboxy-lyase (UMP-forming), EC 4.1.1.23
   H(+) + orotidine 5'-phosphate(3-) <-> CO(2) + UMP(2-)  (intracellular)
   Genes: pyrF

5. ATP:uridine 5'-phosphotransferase, EC 2.7.1.48
   H(+) + ADP + UMP(2-) <-> uridine + ATP  (intracellular)
   Genes: udk

6. UTP:uridine 5'-phosphotransferase, EC 2.7.1.48
   2 H(+) + UDP + UMP(2-) <-> UTP (3-) + uridine  (intracellular)
   Genes: udk

7. GTP:uridine 5'-phosphotransferase, EC 2.7.1.48
   H(+) + uridine + GTP <-> H(+) + GDP(2-) + UMP(2-)  (intracellular)
   Genes: udk

8. GTP:cytidine 5'-phosphotransferase, EC 2.7.1.-, 2.7.1.48
   H(+) + cytidine + GTP <-> H(+) + GDP(2-) + CMP  (intracellular)
   Genes: udk

9. ITP:uridine 5'-phosphotransferase, EC 2.7.1.48
   2 H(+) + UMP(2-) + IDP <-> uridine + ITP(3-)  (intracellular)
   Genes: udk

10. ITP:cytidine 5'-phosphotransferase, EC 2.7.1.48
   2 H(+) + CMP + IDP <-> cytidine + ITP(3-)  (intracellular)
   Genes: udk

11. ATP:cytidine 5'-phosphotransferase, EC 2.7.1.-, 2.7.1.48, 2.7.1.76
   H(+) + CMP + ADP <-> ATP + cytidine  (intracellular)
   Genes: udk

12. UTP:cytidine 5'-phosphotransferase, EC 2.7.1.48
   2 H(+) + UDP + CMP <-> UTP (3-) + cytidine  (intracellular)
   Genes: udk

13. dATP:cytidine 5'-phosphotransferase, EC 2.7.1.48
   H(+) + CMP + dADP <-> dATP + cytidine  (intracellular)
   Genes: udk

14. dGTP:cytidine 5'-phosphotransferase, EC 2.7.1.48
   2 H(+) + CMP + dGDP <-> cytidine + dGTP(3-)  (intracellular)
   Genes: udk

15. dTTP:cytidine 5'-phosphotransferase, EC 2.7.1.48
   2 H(+) + dTDP + CMP <-> cytidine + dTTP(3-)  (intracellular)
   Genes: udk

16. dCTP:cytidine 5'-phosphotransferase, EC 2.7.1.48
   2 H(+) + CMP + dCDP <-> cytidine + dCTP(3-)  (intracellular)
   Genes: udk

17. dUTP:cytidine 5'-phosphotransferase, EC 2.7.1.48
   2 H(+) + CMP + dUDP <-> cytidine + dUTP(3-)  (intracellular)
   Genes: udk

18. Cytidine-5'-monophosphate phosphohydrolase, EC 3.1.3.1, 3.1.3.2, 3.1.3.5
   H2O + CMP <-> cytidine + phosphate  (intracellular)
   Genes: ushA or yfbR or umpG or yjjG

19. Cytidine aminohydrolase, EC 3.5.4.5
   H(+) + H2O + cytidine <-> NH4(+) + uridine  (intracellular)
   Genes: cdd

20. CTP aminohydrolase, EC 3.5.4.13
   H(+) + H2O + CTP(3-) <-> UTP (3-) + NH4(+)  (intracellular)
   Genes: dcd

21. UTP:ammonia ligase (ADP-forming), EC 6.3.4.2
   2 H(+) + CTP(3-) + ADP + phosphate <-> UTP (3-) + NH4(+) + ATP  (intracellular)
   Genes: pyrG

22. Cytosine aminohydrolase, EC 3.5.4.1
   H(+) + H2O + cytosine <-> NH4(+) + uracil  (intracellular)
   Genes: codA

23. dCTP aminohydrolase, EC 3.5.4.13, 3.5.4.14
   H(+) + H2O + dCTP(3-) <-> NH4(+) + dUTP(3-)  (intracellular)
   Genes: dcd

24. dUTP:uridine 5'-phosphotransferase, EC 2.7.1.48
   2 H(+) + dUDP + UMP(2-) <-> uridine + dUTP(3-)  (intracellular)
   Genes: udk

25. 2'-Deoxyuridine 5'-triphosphate:oxydized-thioredoxin 2'-oxidoreductase, EC 1.17.4.2
   thioredoxin disulfide + H2O + dUTP(3-) <-> UTP (3-) + thioredoxin  (intracellular)
   Genes: nrdD

26. 2'-Deoxyuridine 5'-diphosphate:oxidized-thioredoxin 2'-oxidoreductase, EC 1.17.4.1
   thioredoxin + UDP <-> thioredoxin disulfide + H2O + dUDP  (intracellular)
   Genes: nrdA or nrdB or nrdE or nrdF

27. ATP:dUDP phosphotransferase, EC 2.7.4.6
   H(+) + ATP + dUDP <-> dUTP(3-) + ADP  (intracellular)
   Genes: ndk

28. dUTP nucleotidohydrolase, EC 3.6.1.19, 3.6.1.23
   H2O + dUTP(3-) <-> H(+) + diphosphate(3-) + dUMP  (intracellular)
   Genes: dut or rdgB

29. ATP:dUMP phosphotransferase, EC 2.7.4.14, 2.7.4.22, 2.7.4.25, 2.7.4.4, 2.7.4.9, 2.7.4.-
   dUDP + ADP <-> dUMP + ATP  (intracellular)
   Genes: tmk

30. ATP:deoxyuridine 5'-phosphotransferase, EC 2.7.1.21, 2.7.1.76
   H(+) + dUMP + ADP <-> ATP + 2'-deoxyuridine  (intracellular)
   Genes: tdk

31. Deoxycytidine aminohydrolase, EC 3.5.4.14, 3.5.4.5
   H(+) + H2O + 2'-deoxycytidine <-> NH4(+) + 2'-deoxyuridine  (intracellular)
   Genes: cdd

32. deoxyuridine:orthophosphate 2-deoxy-D-ribosyltransferase, EC 2.4.2.1, 2.4.2.2, 2.4.2.23, 2.4.2.4
   2'-deoxyuridine + phosphate <-> uracil + 2-deoxy-alpha-D-ribose 1-phosphate(2-)  (intracellular)
   Genes: deoD or deoA

33. thymidine:phosphate deoxy-alpha-D-ribosyltransferase, EC 2.4.2.2, 2.4.2.4
   thymidine + phosphate <-> thymine + 2-deoxy-alpha-D-ribose 1-phosphate(2-)  (intracellular)
   Genes: deoA

34. 5-Methylcytosine aminohydrolase, EC 3.5.4.1
   H(+) + H2O + 5-methylcytosine <-> NH4(+) + thymine  (intracellular)
   Genes: codA

35. R09983, EC 3.5.1.-
   H(+) + H2O + (Z)-3-aminoacrylate <-> NH4(+) + 3-oxopropanoate  (intracellular)
   Genes: rutD

36. 3-hydroxypropionate:NADP+ oxidoreductase, EC 1.1.1.-, 1.1.1.298
   H(+) + 3-oxopropanoate + NADPH <-> NADP(+) + 3-hydroxypropanoate  (intracellular)
   Genes: ydfG or rutE

37. NADPH:oxidized-thioredoxin oxidoreductase, EC 1.6.4.5, 1.8.1.9
   H(+) + thioredoxin disulfide + NADPH <-> thioredoxin + NADP(+)  (intracellular)
   Genes: trxB

38. 2'-Deoxyuridine 5'-triphosphate:oxydized-thioredoxin 2'-oxidoreductase, EC 1.17.4.2
   thioredoxin + CTP(3-) <-> thioredoxin disulfide + H2O + dCTP(3-)  (intracellular)
   Genes: nrdD

39. dCTP:uridine 5'-phosphotransferase, EC 2.7.1.48
   2 H(+) + dCDP + UMP(2-) <-> uridine + dCTP(3-)  (intracellular)
   Genes: udk

40. ATP:dCDP phosphotransferase, EC 2.7.4.6
   H(+) + ATP + dCDP <-> dCTP(3-) + ADP  (intracellular)
   Genes: ndk

41. Deoxycytidine triphosphate:DNA deoxynucleotidyltransferase (DNA-directed), EC 2.7.7.7
   diphosphate(3-) + DNA <-> dCTP(3-) + DNA  (intracellular)
   Genes: dnaE or dnaQ or dnaX or holA or holB or holE or dnaN or polA or holC or holD

42. deoxythymidine triphosphate:DNA deoxynucleotidyltransferase (DNA-directed), EC 2.7.7.7
   diphosphate(3-) + DNA <-> dTTP(3-) + DNA  (intracellular)
   Genes: dnaE or dnaQ or dnaX or holA or holB or holE or dnaN or polA or holC or holD

43. dTTP:uridine 5'-phosphotransferase, EC 2.7.1.48
   2 H(+) + dTDP + UMP(2-) <-> uridine + dTTP(3-)  (intracellular)
   Genes: udk

44. ATP:dTDP phosphotransferase, EC 2.7.4.6
   H(+) + dTDP + ATP <-> dTTP(3-) + ADP  (intracellular)
   Genes: ndk

45. dATP:uridine 5'-phosphotransferase, EC 2.7.1.48
   H(+) + dADP + UMP(2-) <-> dATP + uridine  (intracellular)
   Genes: udk

46. dGTP:uridine 5'-phosphotransferase, EC 2.7.1.48
   2 H(+) + dGDP + UMP(2-) <-> uridine + dGTP(3-)  (intracellular)
   Genes: udk

47. Uridine 5'-monophosphate phosphohydrolase, EC 3.1.3.1, 3.1.3.2, 3.1.3.25, 3.1.3.31, 3.1.3.5, 3.1.4.16
   H2O + UMP(2-) <-> uridine + phosphate  (intracellular)
   Genes: ushA or yfbR or umpG or yjjG

48. Uridine:phosphate alpha-D-ribosyltransferase, EC 2.4.2.2, 2.4.2.3
   uridine + phosphate <-> uracil + alpha-D-ribose 1-phosphate(2-)  (intracellular)
   Genes: udp

49. Cytidine:orthophosphate alpha-D-ribosyltransferase, EC 2.4.2.2
   cytidine + phosphate <-> alpha-D-ribose 1-phosphate(2-) + cytosine  (intracellular)
   Genes: rihB

50. Cytidine ribohydrolase, EC 3.2.2.1, 3.2.2.3, 3.2.2.8
   H2O + cytidine <-> beta-D-ribose + cytosine  (intracellular)
   Genes: rihB

51. uracil,FMNH2:oxygen oxidoreductase (uracil hydroxylating, ring-opening), EC 1.14.99.46
   H(+) + (Z)-3-ureidoacrylate peracid + flavin mononucleotide <-> uracil + FMNH2 + dioxygen  (intracellular)
   Genes: rutF or rutA

52. uracil hydro-lyase (adding D-ribose 5-phosphate;pseudouridine-5'-phosphate-forming), EC 3.2.-.-, 4.2.1.70
   H2O + pseudouridine 5'-phosphate(2-) <-> uracil + D-ribose 5-phosphate  (intracellular)
   Genes: psuG

53. 2'-Deoxycytidine diphosphate:oxidized-thioredoxin 2'-oxidoreductase, EC 1.17.4.1
   thioredoxin + CDP <-> thioredoxin disulfide + H2O + dCDP  (intracellular)
   Genes: nrdA or nrdB or nrdE or nrdF

54. ATP:dCMP phosphotransferase, EC 2.7.4.14, 2.7.4.25, 2.7.4.-
   dCDP + ADP <-> dCMP(2-) + ATP  (intracellular)
   Genes: cmk

55. 2'-Deoxycytidine 5'-monophosphate phosphohydrolase, EC 3.1.3.-, 3.1.3.5
   H2O + dCMP(2-) <-> 2'-deoxycytidine + phosphate  (intracellular)
   Genes: ushA or yfbR or umpG or yjjG

56. dCDP nucleotidohydrolase, EC 3.6.1.12, 3.6.1.15, 3.6.1.19, 3.6.1.6, 3.6.1.9
   H2O + dCDP <-> H(+) + dCMP(2-) + phosphate  (intracellular)
   Genes: cmk

57. 5,10-Methylenetetrahydrofolate:dUMP C-methyltransferase, EC 2.1.1.45
   (6R)-5,10-methylenetetrahydrofolate + dUMP <-> dTMP + dihydrofolate(2-)  (intracellular)
   Genes: thyA

58. ATP:dTMP phosphotransferase, EC 2.7.4.12, 2.7.4.9
   dTDP + ADP <-> dTMP + ATP  (intracellular)
   Genes: tmk

59. Thymidylate 5'-phosphohydrolase, EC 3.1.3.35, 3.1.3.5
   H2O + dTMP <-> thymidine + phosphate  (intracellular)
   Genes: ushA or yfbR or umpG or yjjG

60. ATP:thymidine 5'-phosphotransferase, EC 2.7.1.21
   H(+) + dTMP + ADP <-> ATP + thymidine  (intracellular)
   Genes: tdk

61. UTP:RNA uridylyltransferase, EC 2.7.7.48, 2.7.7.52, 2.7.7.6
   diphosphate(3-) + A 3'-phosphopolynucleotide <-> UTP (3-) + A 3'-phosphopolynucleotide  (intracellular)
   Genes: rpoA or rpoZ or rpoB or rpoC

62. polyribonucleotide:phosphate uridylyltransferase, EC 2.7.7.8
   UDP + A 3'-phosphopolynucleotide <-> A 3'-phosphopolynucleotide + phosphate  (intracellular)
   Genes: pnp

63. CTP:RNA cytidylyltransferase (DNA-directed), EC 2.7.7.48, 2.7.7.6
   A 3'-phosphopolynucleotide + CTP(3-) <-> diphosphate(3-) + A 3'-phosphopolynucleotide  (intracellular)
   Genes: rpoA or rpoZ or rpoB or rpoC

64. polyribonucleotide:phosphate cytidylyltransferase, EC 2.7.7.8
   CDP + A 3'-phosphopolynucleotide <-> A 3'-phosphopolynucleotide + phosphate  (intracellular)
   Genes: pnp

65. Uridine triphosphate pyrophosphohydrolase, EC 3.1.3.31, 3.1.4.1, 3.6.1.19, 3.6.1.23, 3.6.1.8, 3.6.1.9
   H(+) + diphosphate(3-) + UMP(2-) <-> UTP (3-) + H2O  (intracellular)
   Genes: mazG or rdgB

66. ATP:UDP phosphotransferase, EC 2.7.4.6
   H(+) + UDP + ATP <-> UTP (3-) + ADP  (intracellular)
   Genes: ndk

67. UTP:L-glutamine amido-ligase (ADP-forming), EC 6.3.4.2
   2 H(+) + CTP(3-) + ADP + L-glutamate + phosphate <-> UTP (3-) + H2O + ATP + L-glutamine zwitterion  (intracellular)
   Genes: pyrG

68. hydrogen-carbonate:L-glutamine amido-ligase (ADP-forming, carbamate-phosphorylating), EC 6.3.5.5
   H2O + 2 ATP + L-glutamine zwitterion + bicarbonate <-> 2 H(+) + carbamoyl phosphate(2-) + 2 ADP + L-glutamate + phosphate  (intracellular)
   Genes: carA or carB

69. carbamoyl-phosphate:L-aspartate carbamoyltransferase, EC 2.1.3.2
   H(+) + N-carbamoyl-L-aspartate(2-) + phosphate <-> carbamoyl phosphate(2-) + L-aspartate(1-)  (intracellular)
   Genes: pyrI or pyrB

70. CTP diphosphohydrolase (diphosphate-forming), EC 3.6.1.-, 3.6.1.19, 3.6.1.8
   H2O + CTP(3-) <-> H(+) + diphosphate(3-) + CMP  (intracellular)
   Genes: mazG

71. UDP-glucose glucophosphohydrolase, EC 3.6.1.45, 3.6.1.8, 3.6.1.9
   H2O + UDP-D-glucose(2-) <-> 2 H(+) + UMP(2-) + alpha-D-glucose 1-phosphate(2-)  (intracellular)
   Genes: mazG

72. (S)-dihydroorotate:fumarate oxidoreductase, EC 1.3.98.1
   orotate + succinate(2-) <-> (S)-dihydroorotate + fumarate(2-)  (intracellular)
   Genes: pyrD

73. (S)-dihydroorotate amidohydrolase, EC 3.5.2.3
   H2O + (S)-dihydroorotate <-> H(+) + N-carbamoyl-L-aspartate(2-)  (intracellular)
   Genes: pyrC

74. (S)-dihydroorotate:quinone oxidoreductase, EC 1.3.5.2
   orotate + a quinol <-> a quinone + (S)-dihydroorotate  (intracellular)
   Genes: pyrD

75. (S)-dihydroorotate:NAD+ oxidoreductase, EC 1.3.1.14, 1.3.3.2, 1.3.99.11
   H(+) + NADH(2-) + orotate <-> (S)-dihydroorotate + NAD(+)  (intracellular)
   Genes: pyrD

76. 5,6-Dihydrouracil amidohydrolase, EC 3.5.2.2
   H2O + 5,6-dihydrouracil <-> H(+) + N-carbamoyl-beta-alaninate  (intracellular)
   Genes: hyuA

77. ATP:CDP phosphotransferase, EC 2.7.4.3, 2.7.4.6
   H(+) + CDP + ATP <-> CTP(3-) + ADP  (intracellular)
   Genes: ndk

78. ATP:CMP phosphotransferase, EC 2.7.4.14, 2.7.4.25, 2.7.4.3
   CDP + ADP <-> ATP + CMP  (intracellular)
   Genes: cmk

79. 5,6-Dihydrothymine amidohydrolase, EC 3.5.2.2
   H2O + 5,6-dihydrothymine <-> H(+) + 3-ureido-isobutyrate  (intracellular)
   Genes: hyuA

80. ATP:pseudouridine 5'-phosphotransferase, EC 2.7.1.83
   H(+) + pseudouridine 5'-phosphate(2-) + ADP <-> ATP + pseudouridine  (intracellular)
   Genes: psuK

81. 2',3'-Cyclic UMP 3'-nucleotidohydrolase, EC 3.1.4.16
   H2O + 2',3'-cyclic UMP <-> H(+) + 3'-UMP  (intracellular)
   Genes: cpdB

82. 2',3'-Cyclic CMP 3'-nucleotidohydrolase, EC 3.1.4.16
   H2O + 2',3'-cyclic CMP <-> H(+) + 3'-CMP  (intracellular)
   Genes: cpdB

83. (Z)-3-ureidoacrylate-peracid amidohydrolase, EC 3.5.1.-, 3.5.1.110
   H2O + (Z)-3-ureidoacrylate peracid <-> H(+) + (Z)-3-aminoperacrylic acid + carbamate  (intracellular)
   Genes: rutB

84. R09982
   (Z)-3-aminoperacrylic acid <-> (Z)-3-aminoacrylate  (intracellular)
   Genes: rutC

85. Ureidoacrylate amidohydrolase, EC 3.5.1.110
   H2O + (Z)-3-ureidoacrylate <-> H(+) + (Z)-3-aminoacrylate + carbamate  (intracellular)
   Genes: rutB

Subsystem: Pyrimidine metabolism